Nicotinate and nicotinamide metabolism in Yarrowia lipolytica
Subsystem of v4.1.2 (Halion1/dFBA-Y.lipo), a genome-scale metabolic model of Yarrowia lipolytica. It holds 30 reactions and 20 genes.

1. 5'-nucleotidase (CMP) (y000076), EC 3.1.3.-
   CMP + H2O -> cytidine + phosphate  (cytoplasm)
   Genes: YALI0F26785g
   Evidence: PMID 11934891, 23670538
   KEGG R00511
   Note: Reaction included due to orthology and bidirectional BLAST with S. cerevisiae gene, added by getModelFromHomology

2. 5'-nucleotidase (IMP) (y000077), EC 3.1.3.99
   H2O + IMP -> inosine + phosphate  (cytoplasm)
   Genes: YALI0E11913g
   Evidence: PMID 12735798
   KEGG R01126
   Note: Reaction included due to orthology and bidirectional BLAST with S. cerevisiae gene, added by getModelFromHomology

3. inosine phosphorylase (y000951), EC 2.4.2.1
   inosine + phosphate <-> alpha-D-ribose 1-phosphate + hypoxanthine  (cytoplasm)
   Genes: YALI0F30129g
   Evidence: PMID 23670538
   Note: Reaction included due to orthology and bidirectional BLAST with S. cerevisiae gene, added by getModelFromHomology

4. guanosine phosphorylase (y000949), EC 2.4.2.1
   guanosine + phosphate <-> alpha-D-ribose 1-phosphate + guanine  (cytoplasm)
   Genes: YALI0F30129g
   Evidence: PMID 23670538
   Note: Reaction included due to orthology and bidirectional BLAST with S. cerevisiae gene, added by getModelFromHomology

5. purine-nucleoside phosphorylase (nicotinate) (y200010), EC 2.4.2.1
   phosphate + nicotinate D-ribonucleoside <-> alpha-D-ribose 1-phosphate + H+ + nicotinate  (cytoplasm)
   Genes: YALI0F30129g
   Note: Reaction curated by previous model reconstruction (iNL895, iYL619_PCP, etc.)

6. NAPRtase (y000774), EC 6.3.4.21
   H+ + nicotinate + PRPP -> diphosphate + nicotinic acid D-ribonucleotide  (cytoplasm)
   Genes: YALI0B00220g
   KEGG R01724
   Note: Reaction included due to orthology and bidirectional BLAST with S. cerevisiae gene, added by getModelFromHomology

7. nicotinate-nucleotide adenylyltransferase (y000785), EC 2.7.7.1, 2.7.7.18
   ATP + H+ + nicotinic acid D-ribonucleotide -> deamido-NAD(+) + diphosphate  (cytoplasm)
   Genes: YALI0E25652g
   Evidence: PMID 15078171
   KEGG R03005
   Note: Reaction included due to orthology and bidirectional BLAST with S. cerevisiae gene, added by getModelFromHomology

8. NAD synthase (y000768), EC 6.3.5.1
   ATP + deamido-NAD(+) + H2O + L-glutamine -> AMP + diphosphate + H+ + L-glutamate + NAD  (cytoplasm)
   Genes: YALI0A20108g
   Evidence: PMID 12771147
   Note: Reaction included due to orthology and bidirectional BLAST with S. cerevisiae gene, added by getModelFromHomology

9. 5'-nucleotidase (UMP) (y000078), EC 3.1.3.-
   H2O + UMP -> phosphate + uridine  (cytoplasm)
   Genes: YALI0F26785g
   Evidence: PMID 11934891, 23670538
   KEGG R00963
   Note: Reaction included due to orthology and bidirectional BLAST with S. cerevisiae gene, added by getModelFromHomology

10. uridine hydrolase (y004045), EC 3.2.2.3
   H2O + uridine -> D-ribose + uracil  (cytoplasm)
   Genes: YALI0F03597g
   Evidence: PMID 23670538
   Note: Reaction included due to orthology and bidirectional BLAST with S. cerevisiae gene, added by getModelFromHomology

11. NAD diphosphatase (y000764), EC 3.6.1.22
   H2O + NAD -> AMP + 2 H+ + NMN  (peroxisome)
   Genes: YALI0F08283g
   Note: Reaction included due to orthology with S. cerevisiae gene, added by getModelFromHomology

12. NAD kinase (y000765), EC 2.7.1.23, 2.7.1.86
   ATP + NAD -> ADP + H+ + NADP(+)  (cytoplasm)
   Genes: YALI0E23991g or YALI0E27874g
   Evidence: PMID 15978040
   KEGG R00104

13. succinate-semialdehyde dehydrogenase (NADP) (y001023), EC 1.2.1.16
   H2O + NADP(+) + succinic semialdehyde -> 2 H+ + NADPH + succinate  (cytoplasm)
   Genes: YALI0F26191g
   Evidence: PMID 11031268
   KEGG R00714
   Note: Reaction included due to bidirectional BLAST with S. cerevisiae gene, added by getModelFromHomology

14. NAD kinase (y000766), EC 2.7.1.23, 2.7.1.86
   ATP + NAD -> ADP + H+ + NADP(+)  (mitochondrion)
   Genes: YALI0E17963g or YALI0E23991g or YALI0E27874g
   Evidence: PMID 15978040
   KEGG R00104

15. NAD nucleosidase nuclear (y000767), EC 3.5.1.-
   H2O + NAD -> ADP-ribose + H+ + nicotinamide  (nucleus)
   Genes: YALI0C23034g or YALI0F11583g
   Evidence: PMID 17482543
   KEGG R00102
   Note: Reaction included due to orthology and bidirectional BLAST with S. cerevisiae gene, added by getModelFromHomology

16. NAD synthase (y000769), EC 6.3.5.1
   ATP + deamido-NAD(+) + H2O + L-glutamine <-> AMP + diphosphate + H+ + L-glutamate + NAD  (nucleus)
   Genes: YALI0A20108g
   Evidence: PMID 12771147
   Note: Reaction included due to orthology and bidirectional BLAST with S. cerevisiae gene, added by getModelFromHomology

17. NADH kinase (y000771), EC 2.7.1.23, 2.7.1.86
   ATP + NADH -> ADP + H+ + NADPH  (cytoplasm)
   Genes: YALI0E23991g or YALI0E27874g
   Evidence: PMID 15978040
   KEGG R00105

18. NADH kinase mitochondrial (y000772), EC 2.7.1.23, 2.7.1.86
   ATP + NADH -> ADP + H+ + NADPH  (mitochondrion)
   Genes: YALI0E17963g or YALI0E23991g or YALI0E27874g
   Evidence: PMID 15978040
   KEGG R00105

19. NAPRtase (y000775), EC 6.3.4.21
   H+ + nicotinate + PRPP -> diphosphate + nicotinic acid D-ribonucleotide  (mitochondrion)
   Genes: YALI0B00220g
   KEGG R01724
   Note: Reaction included due to orthology and bidirectional BLAST with S. cerevisiae gene, added by getModelFromHomology

20. nicotinamide-nucleotide adenylyltransferase (y000784), EC 2.7.7.1, 2.7.7.18
   ATP + H+ + NMN -> diphosphate + NAD  (nucleus)
   Genes: YALI0E25652g
   Evidence: PMID 15078171
   KEGG R00137
   Note: Reaction included due to orthology and bidirectional BLAST with S. cerevisiae gene, added by getModelFromHomology

21. nicotinate-nucleotide diphosphorylase (carboxylating) (y000786), EC 2.4.2.19
   2 H+ + PRPP + quinolinate -> CO2 + diphosphate + nicotinic acid D-ribonucleotide  (cytoplasm)
   Genes: YALI0E07073g
   KEGG R03348
   Note: Reaction included due to bidirectional BLAST with S. cerevisiae gene, added by getModelFromHomology

22. nicotinate-nucleotide diphosphorylase (carboxylating) (y000787), EC 2.4.2.19
   2 H+ + PRPP + quinolinate -> CO2 + diphosphate + nicotinic acid D-ribonucleotide  (mitochondrion)
   Genes: YALI0E07073g
   KEGG R03348
   Note: Reaction included due to bidirectional BLAST with S. cerevisiae gene, added by getModelFromHomology

23. guanosine phosphorylase (y000950), EC 2.4.2.1
   guanosine + phosphate <-> alpha-D-ribose 1-phosphate + guanine  (mitochondrion)
   Genes: YALI0F30129g
   Evidence: PMID 23670538
   Note: Reaction included due to orthology and bidirectional BLAST with S. cerevisiae gene, added by getModelFromHomology

24. nicotinamidase (y000781), EC 3.5.1.19
   H2O + nicotinamide -> ammonium + nicotinate  (cytoplasm)
   Genes: YALI0A21153g
   Note: Reaction included due to orthology and bidirectional BLAST with S. cerevisiae gene, added by getModelFromHomology

25. nicotinamide-nucleotide adenylyltransferase (y000783), EC 2.7.7.1, 2.7.7.18
   ATP + H+ + NMN -> diphosphate + NAD  (cytoplasm)
   Genes: YALI0E25652g
   Evidence: PMID 15078171
   KEGG R00137
   Note: Reaction included due to orthology and bidirectional BLAST with S. cerevisiae gene, added by getModelFromHomology

26. purine-nucleoside phosphorylase (y000943), EC 2.4.2.1, 2.4.2.28, 3.2.2.3
   nicotinamide ribose + phosphate -> alpha-D-ribose 1-phosphate + H+ + nicotinamide  (cytoplasm)
   Genes: YALI0F03597g and YALI0B13420g and YALI0F30129g
   Evidence: PMID 17482543
   Note: Reaction included due to orthology and bidirectional BLAST with S. cerevisiae gene, added by getModelFromHomology

27. ribosylnicotinamide kinase (y000983), EC 2.7.1.173, 2.7.1.22
   ATP + nicotinamide ribose -> ADP + H+ + NMN  (cytoplasm)
   Genes: YALI0B14729g
   Evidence: PMID 15137942
   KEGG R02324
   Note: Reaction included due to orthology with S. cerevisiae gene, added by getModelFromHomology

28. nucleotidase (NMN) (y200011), EC 3.1.3.5
   H2O + NMN -> nicotinamide ribose + phosphate  (cytoplasm)
   Genes: YALI0A08217g or YALI0C19866g
   Note: Reaction curated by previous model reconstruction (iNL895, iYL619_PCP, etc.)

29. nucleotidase (nicotinate D-ribonucleotide) (y200012), EC 3.1.3.5
   H2O + nicotinate D-ribonucleotide -> phosphate + nicotinate D-ribonucleoside  (cytoplasm)
   Genes: YALI0A08217g or YALI0C19866g
   Note: Reaction curated by previous model reconstruction (iNL895, iYL619_PCP, etc.)

30. nicotinate riboside kinase (y200013), EC 2.7.1.22
   ATP + nicotinate D-ribonucleoside -> ADP + H+ + nicotinate D-ribonucleotide  (cytoplasm)
   Genes: YALI0B14729g
   Note: Reaction curated by previous model reconstruction (iNL895, iYL619_PCP, etc.)

Genes: YALI0F26785g, YALI0E11913g, YALI0F08283g, YALI0E23991g, YALI0E27874g, YALI0E17963g, YALI0C23034g, YALI0F11583g, YALI0A20108g, YALI0B00220g, YALI0A21153g, YALI0E25652g, YALI0E07073g, YALI0F03597g, YALI0B13420g, YALI0F30129g, YALI0B14729g, YALI0F26191g, YALI0A08217g, YALI0C19866g